Butanoate metabolism in Heyndrickxia coagulans DSM 1 = ATCC 7050
Subsystem of 1121088.10 (emmamglass/ProbioticsAndWomensHealth), a genome-scale metabolic model of Heyndrickxia coagulans DSM 1 = ATCC 7050. It holds 9 reactions and 6 genes.
The model file names no subsystems; reactions are grouped by the subsystem or pathway that their identifiers have in BiGG, VMH, KEGG or MetaCyc, so a group may be only a fragment of its pathway.
The model names genes by KEGG entries, such as bcoa:BF29_1719. These are probably homologs, not this organism's own genes.

reaction | equation | compartment | EC | gene rule | PMID
(R,R)-Butane-2,3-diol:NAD+ oxidoreductase | BDOH + NAD <-> ACTN + NADH + H+ | cytosol | 1.1.1.4 | bcoa:BF29_1719 | -
Acetoin:NAD+ oxidoreductase | ACTN + NAD <-> DTYL + NADH + H+ | cytosol | 1.1.1.-, 1.1.1.304, 1.1.1.5 | bst:GYO_4391 | -
(R)-Acetoin:NAD+ oxidoreductase | (-)-acetoin + NAD <-> DTYL + NADH + H+ | cytosol | 1.1.1.303 | bcoa:BF29_1719 | -
(S,S)-Butane-2,3-diol:NAD+ oxidoreductase | (S,S)-2,3-Butanediol + NAD <-> NADH + H+ + ACTN | cytosol | 1.1.1.76 | bst:GYO_4391 | -
butanal dehydrogenase | Butanal + NAD + CoA <-> NADH + H+ + Butyryl-CoA | cytosol | 1.2.1.10, 1.2.1.57, 1.2.1.87 | bcoa:BF29_3073 | -
(S)-2-Hydroxy-2-Methyl-3-Oxobutanoate Carboxy-Lyase | H+ + (2S)-2-hydroxy-2-methyl-3-oxobutanoate -> CO2 + (-)-acetoin | cytosol | 4.1.1.5 | bcoa:BF29_1453 | -
Acetoacetate:CoA ligase (AMP-forming) | Acetoacetate + ATP + CoA -> PPi + AMP + H+ + Acetoacetyl-CoA | cytosol | 6.2.1.16 | bcoa:BF29_3408 | -
rxn02527 | NADH + H+ + Butanal <-> n-Butanol + NAD | cytosol | 1.1.1.- | salq:SYNTR_1647 | -
ENZRXN-201-RXN | NADPH + H+ + Butanal <-> NADP + n-Butanol | cytosol | 1.1.1.- | salq:SYNTR_1647 | -